One subsystem of 1496.2356.PATRIC.KEGGprot.bhi (csbl/cdifficile_diet_interactions), a genome-scale metabolic model of an organism or community that the file does not name: 3 reactions and 2 genes.
The model file names no subsystems; reactions are grouped by the subsystem or pathway that their identifiers have in BiGG, VMH, KEGG or MetaCyc, so a group may be only a fragment of its pathway.
Identifiers like cdf:CD630_26790 are KEGG genes, often of other species, which seem to stand in for this genome's matching genes.

1. 3-Hydroxybutanoate:Nad+ Oxidoreductase, Glyoxysome, EC 1.1.1.30
   (R)-3-Hydroxybutanoate + NAD <-> NADH + H+ + Acetoacetate  (cytosol)
   Genes: cdf:CD630_26790

2. Hydroxymethylglutaryl Coenzyme A Lyase, EC 4.1.3.4
   HMG-CoA -> Acetyl-CoA + Acetoacetate  (cytosol)
   Genes: cdc:CD196_0747

3. Acetyl-Coa:Acetoacetyl-Coa C-Acetyltransferase (Thioester-Hydrolysing, Carboxymethyl-Forming), EC 2.3.3.10, 4.1.3.5
   H2O + Acetyl-CoA + Acetoacetyl-CoA -> CoA + H+ + HMG-CoA  (cytosol)

Genes: cdc:CD196_0747, cdf:CD630_26790

Subsystem: Synthesis and degradation of ketone bodies